Citrate cycle (TCA cycle) in Saccharomyces cerevisiae
Subsystem of Saccharomyces cerevisiae-O-971.673428820528 (SandraCastilloPriego/CarveFungi), a genome-scale metabolic model of Saccharomyces cerevisiae. It holds 9 reactions and 12 genes.
The model file names no subsystems; reactions are grouped by the subsystem or pathway that their identifiers have in BiGG, VMH, KEGG or MetaCyc, so a group may be only a fragment of its pathway.

- (S)-malate + NAD(1-) -> H+ + NADH(2-) + oxaloacetate(2-) in the cytosol. (S)-malate:NAD+ oxidoreductase (1.1.1.37|1.1.1.299), encoded by NP_014515.2 or NP_010205.1.
- ADP(3-) + phosphate + succinyl-CoA <-> ATP(4-) + coenzyme A(4-) + succinate(2-) in the mitochondrion. Succinate:CoA ligase (ADP-forming) (6.2.1.5), encoded by NP_011760.3.
- ubiquinone-6 + succinate(2-) -> fumarate(2-) + ubiquinol-6 in the mitochondrion. Complex II (1.3.5.1) (EC 1.3.5.4), encoded by NP_012774.1 or NP_012490.1.
- fumarate(2-) + H2O -> (S)-malate in the mitochondrion. (S)-malate hydro-lyase (fumarate-forming) (4.2.1.2), encoded by NP_015061.1.
- (S)-malate + NAD(1-) <-> H+ + NADH(2-) + oxaloacetate(2-) in the mitochondrion. (S)-malate:NAD+ oxidoreductase (1.1.1.37|1.1.1.299), encoded by NP_012838.1.
- acetyl-CoA(4-) + H2O + oxaloacetate(2-) -> citrate(3-) + coenzyme A(4-) + H+ in the mitochondrion. acetyl-CoA:oxaloacetate C-acetyltransferase (thioester-hydrolysing) (2.3.3.1|2.3.3.3|2.3.3.16), encoded by NP_015325.1 or NP_014398.1.
- citrate(3-) <-> cis-aconitate(3-) + H2O in the mitochondrion. citrate hydro-lyase (cis-aconitate-forming) (4.2.1.3), encoded by NP_013407.1.
- cis-aconitate(3-) + H2O <-> isocitric acid in the mitochondrion. isocitrate hydro-lyase (cis-aconitate-forming) (4.2.1.3), encoded by NP_013407.1.
- isocitric acid + NAD(1-) -> 2-oxoglutarate + CO2 + NADH(2-) in the mitochondrion. isocitrate:NAD+ oxidoreductase (decarboxylating) (1.1.1.41|1.1.1.286), encoded by NP_014361.1 or NP_014779.1.